C_beijerinckii_791 (DriesClose/Validation-PaRMMoSaHN): phenylethylamine degradation I
Organism: an organism or community that the file does not name
19 reactions and 6 genes.

- H2O + O2 + Tryptamine -> H2O2 + NH3 + Indoleacetaldehyde in the cytosol. Tryptamine:oxygen oxidoreductase(deaminating)(flavin-containing) (EC 1.4.3.4, 1.4.3.9), encoded by HFBJIN_13560 or HFBJIN_20860.
- H2O + O2 + Tyramine -> H2O2 + NH3 + 4-Hydroxyphenylacetaldehyde in the cytosol. Tyramine:oxygen oxidoreductase(deaminating)(flavin-containing) (EC 1.4.3.4, 1.4.3.9), encoded by HFBJIN_13560 or HFBJIN_20860.
- H2O + O2 + Aminoacetone -> H2O2 + NH3 + 2-Oxopropanal in the cytosol. Aminoacetone:oxygen oxidoreductase(deaminating)(flavin-containing) (EC 1.4.3.4, 1.4.3.9), encoded by HFBJIN_13560 or HFBJIN_20860.
- H2O + O2 + Arterenol -> H2O2 + NH3 + 3,4-Dihydroxymandelaldehyde in the cytosol. 4-[(1R)-2-Amino-1-hydroxyethyl]-1,2-benzenediol:oxygen oxidoreductase(deaminating)(flavin-containing) (EC 1.4.3.4, 1.4.3.9), encoded by HFBJIN_13560 or HFBJIN_20860.
- H2O + O2 + Phenethylamine -> H2O2 + NH3 + alpha-Tolualdehyde in the cytosol. Phenethylamine:oxygen oxidoreductase (deaminating) (EC 1.4.3.4, 1.4.3.9), encoded by HFBJIN_13560 or HFBJIN_20860.
- H2O + NAD + alpha-Tolualdehyde <-> H+ + NADH + PACT in the cytosol. Phenylacetaldehyde:NAD+ oxidoreductase (EC 1.2.1.5), encoded by HFBJIN_04055 or HFBJIN_11770 or HFBJIN_13430 or HFBJIN_25270.
- H2O + O2 + Serotonin -> H2O2 + NH3 + 5-Hydroxyindoleacetaldehyde in the cytosol. 5-Hydroxytryptamine:oxygen oxidoreductase(deaminating)(flavin-containing) (EC 1.4.3.4, 1.4.3.9), encoded by HFBJIN_13560 or HFBJIN_20860.
- H2O + O2 + L-Adrenaline -> H2O2 + Methanamine + 3,4-Dihydroxymandelaldehyde in the cytosol. 4-[(1R)-1-Hydroxy-2-(methylamino)ethyl]-1,2-benzenediol:oxygen oxidoreductase(deaminating)(flavin-containing) (EC 1.4.3.4, 1.4.3.9), encoded by HFBJIN_13560 or HFBJIN_20860.
- H2O + O2 + N-Acetylputrescine -> H2O2 + NH3 + N4-Acetylaminobutanal in the cytosol. N-Acetylputrescine:oxygen oxidoreductase(deaminating)(flavin-containing) (EC 1.4.3.4, 1.4.3.9), encoded by HFBJIN_13560 or HFBJIN_20860.
- H2O + O2 + Dopamine -> H2O2 + NH3 + Protocatechuatealdehyde in the cytosol. 4-(2-Aminoethyl)-1,2-benzenediol:oxygen oxidoreductase(deaminating)(flavin-containing) (EC 1.4.3.4, 1.4.3.9), encoded by HFBJIN_13560 or HFBJIN_20860.
- H2O + O2 + 3-Methylhistamine -> H2O2 + NH3 + Methylimidazoleacetaldehyde in the cytosol. N-Methylhistamine:oxygen oxidoreductase (deaminating) (copper-containing) (EC 1.4.3.4, 1.4.3.9), encoded by HFBJIN_13560 or HFBJIN_20860.
- H2O + O2 + 3-Methoxytyramine -> H2O2 + NH3 + 3-Methoxy-4-hydroxyphenylacetaldehyde in the cytosol. 3-Methoxytyramine:oxygen oxidoreductase (deaminating) (copper-containing) (EC 1.4.3.4, 1.4.3.9), encoded by HFBJIN_13560 or HFBJIN_20860.
- H2O + O2 + L-Normetanephrine -> H2O2 + NH3 + 3-Methoxy-4-hydroxyphenylglycolaldehyde in the cytosol. L-Normetanephrine:oxygen oxidoreductase (deaminating) (copper-containing) (EC 1.4.3.4, 1.4.3.9), encoded by HFBJIN_13560 or HFBJIN_20860.
- H2O + O2 + L-Metanephrine -> H2O2 + Methanamine + 3-Methoxy-4-hydroxyphenylglycolaldehyde in the cytosol. L-Metanephrine:oxygen oxidoreductase (deaminating) (flavin-containing) (EC 1.4.3.4, 1.4.3.9), encoded by HFBJIN_13560 or HFBJIN_20860.
- O2 + 3-Hydroxykynurenamine -> H2O2 + NH3 + Quinoline-4,8-diol in the cytosol. 3-Hydroxykynurenamine:oxygen oxidoreductase(deaminating)(flavin-containing) (EC 1.4.3.4, 1.4.3.9), encoded by HFBJIN_13560 or HFBJIN_20860.
- O2 + 5-Hydroxykynurenamine -> H2O2 + NH3 + Quinoline-4,6-diol in the cytosol. 5-Hydroxykynurenamine:oxygen oxidoreductase(deaminating)(flavin-containing) (EC 1.4.3.4, 1.4.3.9), encoded by HFBJIN_13560 or HFBJIN_20860.
- H2O + O2 + Didemethylcitalopram -> H2O2 + NH3 + Citalopram aldehyde in the cytosol. didemethylcitalopram:oxygen oxidoreductase(deaminating)(flavin-containing) (EC 1.4.3.4, 1.4.3.9), encoded by HFBJIN_13560 or HFBJIN_20860.
- H2O + O2 + Citalopram -> H2O2 + Citalopram aldehyde + (CH3)2NH in the cytosol. Citalopram:oxygen oxidoreductase(deaminating)(flavin-containing) (EC 1.4.3.4, 1.4.3.9), encoded by HFBJIN_13560 or HFBJIN_20860.
- H2O + O2 + Demethylcitalopram -> H2O2 + Methanamine + Citalopram aldehyde in the cytosol. Demethylcitalopram:oxygen oxidoreductase(deaminating)(flavin-containing) (EC 1.4.3.4, 1.4.3.9), encoded by HFBJIN_13560 or HFBJIN_20860.